# Cardiolipin Biosynthesis CL(16:0/16:1(9Z)/22:5(4Z,7Z,10Z,13Z,16Z)/14:0) (SMP0223753)

Organism: Homo sapiens
Category: Metabolite Pathway / Metabolic

## Summary
Cardiolipin (CL) is an important component of the inner mitochondrial membrane where it constitutes about 20% of the total lipid composition. It is essential for the optimal function of numerous enzymes that are involved in mitochondrial energy metabolism (Wikipedia). Cardiolipin biosynthesis occurs mainly in the mitochondria, but there also exists an alternative synthesis route for CDP-diacylglycerol that takes place in the endoplasmic reticulum. This second route may supplement this pathway. All membrane-localized enzymes are coloured dark green in the image. First, dihydroxyacetone phosphate (or glycerone phosphate) from glycolysis is used by the cytosolic enzyme glycerol-3-phosphate dehydrogenase [NAD(+)] to synthesize sn-glycerol 3-phosphate. Second, the mitochondrial outer membrane enzyme glycerol-3-phosphate acyltransferase esterifies an acyl-group to the sn-1 position of sn-glycerol 3-phosphate to form 1-acyl-sn-glycerol 3-phosphate (lysophosphatidic acid or LPA). Third, the enzyme 1-acyl-sn-glycerol-3-phosphate acyltransferase converts LPA into phosphatidic acid (PA or 1,2-diacyl-sn-glycerol 3-phosphate) by esterifying an acyl-group to the sn-2 position of the glycerol backbone. PA is then transferred to the inner mitochondrial membrane to continue cardiolipin synthesis. Fourth, magnesium-dependent phosphatidate cytidylyltransferase catalyzes the conversion of PA into CDP-diacylglycerol. Fifth, CDP-diacylglycerol--glycerol-3-phosphate 3-phosphatidyltransferase synthesizes phosphatidylglycerophosphate (PGP). Sixth, phosphatidylglycerophosphatase and protein-tyrosine phosphatase dephosphorylates PGP to form phosphatidylglycerol (PG). Last, cardiolipin synthase catalyzes the synthesis of cardiolipin by transferring a phosphatidyl group from a second CDP-diacylglycerol to PG. It requires a divalent metal cation cofactor.

## Reactions among these elements
1. Dihydroxyacetone phosphate + NADH => Glycerol 3-phosphate + NAD; catalysed by Glycerol-3-phosphate dehydrogenase [NAD(+)], cytoplasmic (GPD1)

## Proteins
Glycerol-3-phosphate dehydrogenase [NAD(+)], cytoplasmic (GPD1, P21695); 1-Acyl-sn-glycerol-3-phosphate acyltransferase epsilon (AGPAT5, Q9NUQ2); Phosphatidate cytidylyltransferase 2 (CDS2, O95674); CDP-diacylglycerol--glycerol-3-phosphate 3-phosphatidyltransferase, mitochondrial (PGS1, Q32NB8); Phosphatidylglycerophosphatase and protein-tyrosine phosphatase 1 (PTPMT1, Q8WUK0); Cardiolipin synthase (CRLS1, Q9UJA2); Glycerol-3-phosphate acyltransferase

## Genes in the diagram
GPAM

## Metabolites
CDP-DG(14:0/14:0); CDP-DG(16:0/14:0); Coenzyme A; Cytidine monophosphate; Cytidine triphosphate; Dihydroxyacetone phosphate; Glycerol 3-phosphate; Hydrogen Ion; LysoPA(16:0/0:0); NAD; NADH; Oleoyl-CoA; PA(16:0/14:0); PG(16:0/16:0); PGP(16:0/14:0); Phosphate; Pyrophosphate; Tetradecanoyl-CoA ; Water

## References
PMID 16678169, PMID 21173190, PMID 22409430, PMID 16460752, PMID 24549054, PMID 7772607, PMID 14702039, PMID 17974005